guanosine ribonucleotides de novo biosynthesis in an organism or community that the file does not name
Subsystem of SRR22360838_bin.1 (ParkinsonLab/Chicken_microbiome), a genome-scale metabolic model of an organism or community that the file does not name. It holds 4 reactions and 2 genes.

1. ATP:GMP phosphotransferase, EC 2.7.4.8
   ATP + H+ + GMP ⇌ ADP + GDP  (cytosol)
   Genes: k141_16242_670_1254
   KEGG R00332; MetaNetX MNXR100144

2. IMP:NAD+ oxidoreductase, EC 1.1.1.205, 1.2.1.14
   H2O + NAD + IMP ⇌ H+ + NADH + XMP  (cytosol)
   Genes: k141_10879_779_1912
   KEGG R01130; MetaNetX MNXR100830

3. ATP:(d)GMP phosphotransferase, EC 2.7.4.8
   ATP + H+ + dGMP ⇌ ADP + dGDP  (cytosol)
   Genes: k141_16242_670_1254
   KEGG R02090; MetaNetX MNXR97320

4. 6-thioinosine 5'-monophosphate:NAD+ oxidoreductase, EC 1.1.1.205, 1.2.1.14
   H2O + NAD + 6-Thioinosine 5'-monophosphate ⇌ H+ + NADH + 6-Thioxanthine 5'-monophosphate  (cytosol)
   Genes: k141_10879_779_1912
   KEGG R08240; MetaNetX MNXR95106